One subsystem of Path2Models BMID000000141205, a genome-scale metabolic model of Sulfolobus islandicus (strain L.S.2.15 / Lassen #1): 6 reactions and 7 genes.
The model assigns no subsystems; reactions are grouped by the KEGG pathway of their KEGG reaction, so a group may be only a fragment of its pathway. Arrows are two-way because the pipeline did not curate directions.

1. dienelactone hydrolase, EC 3.1.1.45
   H2O + 3-Chloro-2-methyldienelactone <-> H(+) + 3-chloro-2-methyl-maleylacetate  (intracellular)
   Genes: LS215_RS02215 [LS215_0450]

2. dienelactone hydrolase, EC 3.1.1.-, 3.1.1.45
   H2O + 2-chloro-5-methyl-dienelactone <-> H(+) + 2-chloro-5-methyl-maleylacetate  (intracellular)
   Genes: LS215_RS02215 [LS215_0450]

3. Toluene,NADPH:oxogen oxidoreductase (3-hydroxylating), EC 1.14.13.-
   H2O + 3-phenylphenol + NADP(+) <-> H(+) + dioxygen + NADPH + toluene  (intracellular)
   Genes: LS215_RS02070 [LS215_0420] or LS215_RS02075 [LS215_0421] or LS215_RS02085 [LS215_0423] or LS215_RS02090 [LS215_0424] or LS215_RS02095 [LS215_0425]

4. toluene, ferredoxin:oxygen oxidoreductase, EC 1.14.13.-, 1.14.15.-
   reduced ferredoxin + dioxygen + toluene <-> oxidized ferredoxin + H2O + benzyl alcohol  (intracellular)
   Genes: LS215_RS02070 [LS215_0420] or LS215_RS02075 [LS215_0421] or LS215_RS02085 [LS215_0423] or LS215_RS02090 [LS215_0424] or LS215_RS02095 [LS215_0425]

5. R05666
   toluene <-> 4-methylphenol  (intracellular)
   Genes: LS215_RS02070 [LS215_0420] or LS215_RS02075 [LS215_0421] or LS215_RS02085 [LS215_0423] or LS215_RS02090 [LS215_0424] or LS215_RS02095 [LS215_0425]

6. 3-methyl-5-oxo-2,5-dihydrofuran-2-acetate delta3-delat2-isomerase, EC 5.3.3.-, 5.3.3.4, 5.5.1.-
   4-carboxylatomethyl-3-methylbut-2-en-1,4-olide(1-) <-> 4-methyl-3-oxoadipate-enol-lactone  (intracellular)
   Genes: MetaCyc_GHOW_2715_MONOMER

Subsystem: Toluene degradation